Arnold2014_fum2_Cold_Loopless_tpt1 (HAHerrmann/FluxSamplingCol0Fum2), a genome-scale metabolic model of Arabidopsis thaliana: subsystems with one or two reactions

- ATP + Glucose -> H+, proton + ADP + Glucose 6-phosphate in the cytosol. Hexokinase (EC 2.7.1.1), encoded by HXK2 [AT2G19860]. Closed in the default model.
Subsystem: starch degradation, sucrose degradation

- Fructose 6-phosphate -> Glucose 6-phosphate in the cytosol. G6P isomerase (EC 5.3.1.9), encoded by 2*(PGI1 [AT4G24620] or AT5G42740). Closed in the default model.
Subsystem: sucrose synthesis, sucrose degradation, gluconeogenesis

- Glucose 6-phosphate -> Glucose 1-phosphate in the cytosol. Phosphoglucomutase (EC 5.4.2.2), encoded by PGM3 [AT1G23190] or PGM2 [AT1G70730] or PGM [AT5G51820]. Closed in the default model.
Subsystem: sucrose synthesis, sucrose degradation

- Uridine triphosphate + Glucose 1-phosphate + H+, proton -> UDP-Glucose + Diphosphate, Pyrophosphate in the cytosol. UDPG pyrophosphorylase (EC 2.7.7.9), encoded by UGP2 [AT5G17310] or UGP1 [AT3G03250]. Closed in the default model.
Subsystem: sucrose synthesis, sucrose degradation, pyrophosphate recycling

- UDP-Glucose + Glucose 6-phosphate -> Trehalose 6-phosphate + Uridine diphosphate in the cytosol. UDPG:G6P glucosyltransferase (EC 2.4.1.15), encoded by TPS10 [AT1G60140] or TPS11 [AT2G18700] or TPS1 [AT1G78580] or TPS2 [AT1G16980] or TPS3 [AT1G17000] or TPS7 [AT1G06410]. Closed in the default model.
- Trehalose 6-phosphate + H2O, water -> Orthophosphate + Trehalose in the cytosol. Tre phosphatase (EC 3.1.3.12), encoded by TPPC [AT1G22210] or TPPD [AT1G35910] or TPPE [AT2G22190] or TPPF [AT4G12430] or TPPG [AT4G22590] or TPPH [AT4G39770] or TPPJ [AT5G65140]. Closed in the default model.
Subsystem: trehalose synthesis

- NAD+ + Dihydrolipoamide -> H+, proton + NADH + Lipoamide in the mitochondrion. DHL dehydrogenase (EC 1.8.1.4), encoded by 2*(mtLPD1 [AT1G48030] or mtLPD2 [AT3G17240]). Closed in the default model.
Subsystem: pyruvate decarboxylation, tricarboxylic acid cycle

- Ubiquinone + Succinate -> Fumarate + Ubiquinol in the mitochondrion. SCA dehydrogenase (Q) (EC 1.3.5.1), encoded by (SDH1-1 [AT5G66760] or SDH1-2 [AT2G18450]) and (SDH2-1 [AT3G27380] or SDH2-2 [AT5G40650] or SDH2-3 [AT5G65165]) and (SDH3-1 [AT5G09600] or SDH3-2 [AT4G32210]) and SDH4 [AT2G46505] and SDH5 [AT1G47420] and SDH6 [AT1G08480] and (SDH7 [AT3G47833] or SDH7 [AT5G62575]) and SDH8 [AT2G46390]. Closed in the default model.
Subsystem: tricarboxylic acid cycle, oxidative phosphorylation

- Glutamate + Glyoxylate -> Glycine + alpha-Ketoglutarate, 2-Oxoglutarate in the peroxisome. Glu:GLX aminotransferase (EC 2.6.1.4), encoded by GGT1 [AT1G23310] or AOAT2 [AT1G70580]. Closed in the default model.
- Serine + Glyoxylate -> Glycine + Hydroxypyruvate in the peroxisome. Ser:GLX aminotransferase (EC 2.6.1.45), encoded by 2*(AGT [AT2G13360]). Closed in the default model.
Subsystem: photorespiration, glycine synthesis

- ATP + Ribose 5-phosphate -> H+, proton + Adenosine 5-phosphate + 5-Phosphoribosyl 1-pyrophosphate in the chloroplast. R5P diphosphokinase (EC 2.7.6.1), encoded by AT2G35390 or PRS2 [AT1G32380] or PRS3 [AT1G10700] or AT2G44530. Closed in the default model.
Subsystem: PRPP synthesis

- Citrate + ATP + CoA -> Oxaloacetate + Acetyl-Coenzyme A + Orthophosphate + ADP in the cytosol. ATP-Cit lyase (EC 2.3.3.8), encoded by 4*(ACLA-1 [AT1G10670] or ACLA-2 [AT1G60810] or ACLA-3 [AT1G09430]) and 4*(ACLB-1 [AT3G06650] orAT5G49460). Closed in the default model.
- CoA + ATP + Acetate -> Diphosphate, Pyrophosphate + Acetyl-Coenzyme A + Adenosine 5-phosphate + H+, proton in the chloroplast. A-CoA synthetase (EC 6.2.1.1), encoded by ACS [AT5G36880]. Closed in the default model.
Subsystem: actyl-coenzyme A synthesis

- Acetyl-Coenzyme A + Bicarbonate + ATP -> ADP + Malonyl-Coenzyme A + H+, proton + Orthophosphate in the chloroplast. A-CoA carboxylase (EC 6.4.1.2), encoded by (CAC1 [AT5G16390] or BCCP2 [AT5G15530]) and CAC2 [AT5G35360] and 2*(CAC3 [AT2G38040]) and 2*(accD [ATCG00500]). Closed in the default model.
- Malonyl-Coenzyme A + Acyl-carrier protein -> CoA + Malonyl-acyl-carrier-protein in the chloroplast. M-CoA:ACP malonyltransferase (EC 2.3.1.39), encoded by EMB3147 [AT2G30200]. Closed in the default model.
Subsystem: fatty acid synthesis

- Oxidized thioredoxin + NADPH -> Reduced thioredoxin + NADP+ in the cytosol. Thioredoxin reductase (EC 1.8.1.9), encoded by 2*(NTRB [AT4G35460] or NTRA [AT2G17420] or NTRC [AT2G41680]). Closed in the default model.
Subsystem: TRX recycling

- CO2, carbon dioxide + H2O, water -> H+, proton + Bicarbonate in the cytosol. HCO3 dehydratase (EC 4.2.1.1), encoded by (ACA5 [AT1G08065] or ACA3 [AT5G04180] or ACA4 [AT4G20990] or ACA6 [AT4G21000] or ACA2 [AT2G28210] or ACA1 [AT3G52720]) or 8*(BCA3 [AT1G23730] or CA2 [AT5G14740]).
- CO2, carbon dioxide + H2O, water -> Bicarbonate + H+, proton in the chloroplast. HCO3 dehydratase (EC 4.2.1.1), encoded by (ACA4 [AT4G20990] or ACA7 [AT1G08080] or ACA1 [AT3G52720]) or 8*(BCA3 [AT1G23730] or BCA4 [AT1G70410] or BCA6 [AT1G58180] or CA1 [AT3G01500] or CA2 [AT5G14740] or BCA5 [AT4G33580]). Closed in the default model.
Subsystem: carbon fixation

- H2O, water + Bicarbonate + Glutamine + 2 ATP -> 2 ADP + Glutamate + 3 H+, proton + Orthophosphate + Carbamoyl phosphate in the chloroplast. CBP synthase (EC 6.3.5.5), encoded by CARA [AT3G27740] and CARB [AT1G29900]. Closed in the default model.
Subsystem: arginine synthesis, UMP synthesis

- Malate -> Fumarate + H2O, water in the cytosol. Fum hydratase (EC 4.2.1.2), encoded by FUM2 [AT5G50950]. Closed in the default model.
Subsystem: arginine synthesis, IMP synthesis, AMP synthesis

- Glutamine + Aspartate + H2O, water + ATP -> Diphosphate, Pyrophosphate + Glutamate + Adenosine 5-phosphate + H+, proton + Asparagine in the cytosol. Asn synthase (EC 6.3.5.4), encoded by ASN2 [AT5G65010] or ASN3 [AT5G10240] or ASN1 [AT3G47340]. Closed in the default model.
Subsystem: asparagine synthesis, lysine synthesis, methionine synthesis

- H+, proton + ThPP, Thiamine pyrophosphate + Pyruvate -> CO2, carbon dioxide + 2-(alpha-Hydroxyethyl)thiamine diphosphate in the chloroplast. AL synthase (EC 2.2.1.6, 1.2.4.1), encoded by 2*(CSR1 [AT3G48560]). Closed in the default model.
Subsystem: isoleucine synthesis, leucine synthesis, valine synthesis

- Aspartate + ATP -> Aspartyl-4-phosphate + ADP in the chloroplast. Asp kinase (EC 2.7.2.4), encoded by 4*(AK-HSDH II [AT4G19710] or AK-HSDH I [AT1G31230] or AK-LYS1 [AT5G13280] or AK3 [AT3G02020] or CARAB-AK-LYS [AT5G14060]). Closed in the default model.
Subsystem: lysine synthesis, methionine synthesis, threonine synthesis

- 5,10-Methylenetetrahydrofolate + NADH -> NAD+ + 5-Methyltetrahydrofolate in the cytosol. 5M-THF oxidoreductase (EC 1.5.1.20), encoded by 2*(MTHFR2 [AT2G44160] or MTHFR1 [AT3G59970]). Closed in the default model.
- Glycine + 5,10-Methylenetetrahydrofolate + H2O, water -> Serine + 5,6,7,8-Tetrahydrofolate in the cytosol. Gly hydroxymethyltransferase (EC 2.1.2.1), encoded by 4*(SHM4 [AT4G13930] or EDA36 [AT4G13890] or SHM6 [AT1G22020] or SHM7 [AT1G36370] or SHM1 [AT4G37930] or SHM2 [AT5G26780]). Closed in the default model.
Subsystem: methionine synthesis, THF recycling

- Chorismate -> Prephenate in the chloroplast. CHR mutase (EC 5.4.99.5), encoded by CM1 [AT3G29200] or CM2 [AT5G10870] or CM3 [AT1G69370]. Closed in the default model.
- Prephenate + Glutamate -> alpha-Ketoglutarate, 2-Oxoglutarate + Arogenate in the chloroplast. Glu:PRE aminotransferase (EC 2.6.1.79), encoded by AAT [AT2G22250]. Closed in the default model.
Subsystem: phenylalanine synthesis, tyrosine synthesis

- H+, proton + Arogenate -> H2O, water + CO2, carbon dioxide + Phenylalanine in the chloroplast. AGN dehydratase (EC 4.2.1.91), encoded by ADT6 [AT1G08250] or ADT2 [AT3G07630] or ADT1 [AT1G11790] or PD1 [AT2G27820] or ADT4 [AT3G44720] or ADT5 [AT5G22630]. Closed in the default model.
Subsystem: phenylalanine synthesis

- Serine -> Pyruvate + Ammonia in the cytosol. Ser racemase (EC 4.3.1.18), encoded by SR [AT4G11640]. Closed in the default model.
Subsystem: serine racemization

- O-Phosphohomoserine + H2O, water -> Orthophosphate + Threonine in the chloroplast. Threonine synthase (EC 4.2.3.1), encoded by 2*(MTO2 [AT4G29840] or AT1G72810). Closed in the default model.
Subsystem: threonine synthesis

- NADP+ + Arogenate -> CO2, carbon dioxide + Tyrosine + NADPH in the chloroplast. AGN dehydrogenase (EC 1.3.1.78), encoded by AT1G15710. Closed in the default model.
Subsystem: tyrosine synthesis

- 3-Methyl-2-oxobutanoate + Glutamate -> alpha-Ketoglutarate, 2-Oxoglutarate + Valine in the chloroplast. B.-chain-aa transaminase (EC 2.6.1.42), encoded by BCAT3 [AT3G49680] or BCAT-2 [AT1G10070] or ATBCAT-5 [AT5G65780]. Closed in the default model.
Subsystem: valine synthesis

- Aspartate + Inosine 5-phosphate + Guanosine triphosphate -> Guanosine diphosphate + N6-(1,2-Dicarboxyethyl)-AMP + Orthophosphate + H+, proton in the chloroplast. Adenylo-SCA synthase (EC 6.3.4.4), encoded by 2*(ADSS [AT3G57610]). Closed in the default model.
- N6-(1,2-Dicarboxyethyl)-AMP -> Fumarate + Adenosine 5-phosphate in the chloroplast. Adenylo-SCA lyase (EC 4.3.2.2), encoded by AT4G18440 or AT1G36280.
Subsystem: AMP synthesis

- Uridine triphosphate + Glutamine + H2O, water + ATP -> ADP + Glutamate + Cytidine triphosphate + 2 H+, proton + Orthophosphate in the cytosol. CTP synthase (EC 6.3.4.2), encoded by emb2742 [AT3G12670] or AT4G02120 or AT4G20320 or AT2G34890 or AT1G30820. Closed in the default model.
Subsystem: CTP synthesis